One subsystem of Path2Models BMID000000142841, a genome-scale metabolic model of Mycobacterium canettii CIPT 140070010: 28 reactions and 27 genes.
The model assigns no subsystems; reactions are grouped by the KEGG pathway of their KEGG reaction, so a group may be only a fragment of its pathway. Arrows are two-way because the pipeline did not curate directions.

1. L-serine hydro-lyase (adding homocysteine; L-cystathionine-forming), EC 4.2.1.22
   H2O + L-cystathionine dizwitterion <=> homocysteine zwitterion + L-serine  (intracellular)
   Genes: BN42_20925

2. O4-succinyl-L-homoserine:hydrogen sulfide S-(3-amino-3-carboxypropyl)transferase, EC 2.5.1.-, 2.5.1.48, 4.2.99.9
   O-succinyl-L-homoserinate(1-) + hydrogen sulfide <=> homocysteine zwitterion + succinate(2-)  (intracellular)
   Genes: BN42_20117

3. 5-Methyltetrahydrofolate:L-homocysteine S-methyltransferase, EC 2.1.1.13, 2.1.1.14
   L-methionine zwitterion + (6S)-5,6,7,8-tetrahydrofolate <=> homocysteine zwitterion + 5-methyltetrahydrofolate(2-)  (intracellular)
   Genes: BN42_40035 or BN42_20986 or BN42_40406

4. L-cystathionine L-homocysteine-lyase (deaminating; pyruvate-forming), EC 4.4.1.8
   H2O + L-cystathionine dizwitterion <=> homocysteine zwitterion + NH4(+) + pyruvate  (intracellular)
   Genes: BN42_10108 or BN42_40212

5. 5-Methyltetrahydropteroyltri-L-glutamate:L-homocysteine S-methyltransferase, EC 2.1.1.14
   homocysteine zwitterion + 5-methyltetrahydropteroyltri-L-glutamate(4-) <=> tetrahydropteroyltri-L-glutamate(4-) + L-methionine zwitterion  (intracellular)
   Genes: BN42_20986 or BN42_40035 or BN42_40406

6. ATP:L-methionine S-adenosyltransferase, EC 2.5.1.6
   H2O + ATP + L-methionine zwitterion <=> diphosphate(3-) + S-adenosyl-L-methionine + phosphate  (intracellular)
   Genes: BN42_21309

7. S-Adenosyl-L-methionine:L-homocysteine S-methyltransferase, EC 2.1.1.-, 2.1.1.10
   H(+) + S-adenosyl-L-homocysteine + L-methionine zwitterion <=> homocysteine zwitterion + S-adenosyl-L-methionine  (intracellular)
   Genes: BN42_40406 or BN42_20986 or BN42_40035

8. S-Adenosyl-L-homocysteine hydrolase, EC 3.3.1.1
   S-adenosyl-L-homocysteine + H2O <=> homocysteine zwitterion + adenosine  (intracellular)
   Genes: BN42_41298

9. O-acetyl-L-homoserine:hydrogen sulfide S-(3-amino-3-carboxypropyl)transferase, EC 2.5.1.49, 4.2.99.10, 4.2.99.8
   O-acetyl-L-homoserine zwitterion + hydrogen sulfide <=> homocysteine zwitterion + acetate  (intracellular)
   Genes: BN42_41404

10. O3-acetyl-L-serine:hydrogen-sulfide 2-amino-2-carboxyethyltransferase, EC 2.5.1.47, 2.5.1.49, 2.5.1.65, 4.2.99.8
   acetate + L-cysteine zwitterion <=> O-acetyl-L-serine zwitterion + hydrogen sulfide  (intracellular)
   Genes: BN42_20624 or BN42_21245 or BN42_40263 or BN42_90198

11. acetyl-CoA:L-serine O-acetyltransferase, EC 2.3.1.30
   CoA + O-acetyl-L-serine zwitterion <=> acetyl-CoA(4-) + L-serine  (intracellular)
   Genes: BN42_40264

12. Acetyl-CoA:L-homoserine O-acetyltransferase, EC 2.3.1.31
   CoA + O-acetyl-L-homoserine zwitterion <=> acetyl-CoA(4-) + L-homoserine zwitterion  (intracellular)
   Genes: BN42_41405

13. L-Homoserine:NAD+ oxidoreductase, EC 1.1.1.3
   H(+) + NADH(2-) + L-aspartate 4-semialdehyde <=> L-homoserine zwitterion + NAD(+)  (intracellular)
   Genes: BN42_21190

14. L-homoserine:NADP+ oxidoreductase, EC 1.1.1.3
   H(+) + L-aspartate 4-semialdehyde + NADPH <=> L-homoserine zwitterion + NADP(+)  (intracellular)
   Genes: BN42_21190

15. L-Aspartate-4-semialdehyde:NADP+ oxidoreductase (phosphorylating), EC 1.2.1.11
   H(+) + 4-phosphonato-L-aspartic acid(2-) + NADPH <=> L-aspartate 4-semialdehyde + NADP(+) + phosphate  (intracellular)
   Genes: BN42_90225

16. L-Serine hydro-lyase, EC 4.3.1.17
   2-aminoacrylic acid + H2O <=> L-serine  (intracellular)
   Genes: BN42_10102

17. O3-Acetyl-L-serine acetate-lyase (adding hydrogen sulfide), EC 2.5.1.47, 2.5.1.48
   H(+) + S-sulfo-L-cysteine + acetate <=> trioxidosulfanidosulfate(1-) + O-acetyl-L-serine zwitterion  (intracellular)
   Genes: BN42_21245

18. 3-Mercaptopyruvate:cyanide sulfurtransferase, EC 2.8.1.2
   pyruvate + trioxidosulfanidosulfate(1-) <=> 3-mercaptopyruvate + HSO(3)(-)  (intracellular)
   Genes: BN42_20577 or BN42_40210 or BN42_41150 or BN42_41341

19. O-acetyl-L-homoserine acetate-lyase (L-homocysteine forming), EC 2.5.1.49
   H(+) + thioredoxin + trioxidosulfanidosulfate(1-) + O-acetyl-L-homoserine zwitterion <=> homocysteine zwitterion + thioredoxin disulfide + acetate + HSO(3)(-)  (intracellular)
   Genes: BN42_41404

20. Trimethylaminoacetate:L-homosysteine S-methyltransferase, EC 2.1.1.5
   homocysteine zwitterion + betaine <=> N,N-dimethylglycine zwitterion + L-methionine zwitterion  (intracellular)
   Genes: BN42_20986 or BN42_40035 or BN42_40406

21. L-Cysteine hydrogen-sulfide-lyase (deaminating; pyruvate-forming), EC 4.1.99.1, 4.4.1.1, 4.4.1.8
   H2O + L-cysteine zwitterion <=> H(+) + NH4(+) + pyruvate + hydrogen sulfide  (intracellular)
   Genes: BN42_10108 or BN42_40212

22. L-Cystine L-Cysteine-lyase (deaminating), EC 4.4.1.1, 4.4.1.8
   H2O + L-cystine zwitterion <=> NH4(+) + pyruvate + 3-disulfanyl-L-alanine zwitterion  (intracellular)
   Genes: BN42_10108 or BN42_40212

23. ATP:L-aspartate 4-phosphotransferase, EC 2.7.2.4
   ATP + L-aspartate(1-) <=> 4-phosphonato-L-aspartic acid(2-) + ADP  (intracellular)
   Genes: BN42_90226

24. S-methyl-5'-thioadenosine:phosphate S-methyl-5-thio-alpha-D-ribosyl-transferase, EC 2.4.2.28
   adenine + S-methyl-5-thio-alpha-D-ribose 1-phosphate(2-) <=> 5'-S-methyl-5'-thioadenosine + phosphate  (intracellular)
   Genes: BN42_20273

25. Methylthioadenosine methylthioribohydrolase, EC 3.2.2.16, 3.2.2.9
   adenine + 5-S-methyl-5-thio-alpha-D-ribofuranose <=> 5'-S-methyl-5'-thioadenosine + H2O  (intracellular)
   Genes: BN42_10129

26. S-adenosylmethioninamine:putrescine 3-aminopropyltransferase, EC 2.5.1.16
   H(+) + spermidine(3+) + 5'-S-methyl-5'-thioadenosine <=> putrescine + S-adenosylmethioninaminium  (intracellular)
   Genes: BN42_40585

27. S-adenosylmethioninamine:spermidine 3-aminopropyltransferase, EC 2.5.1.16, 2.5.1.22
   H(+) + 5'-S-methyl-5'-thioadenosine + spermine(4+) <=> spermidine(3+) + S-adenosylmethioninaminium  (intracellular)
   Genes: BN42_40585

28. S-Adenosyl-L-homocysteine homocysteinylribohydrolase, EC 3.2.2.9
   adenine + S-(5-deoxy-D-ribos-5-yl)-L-homocysteine zwitterion <=> S-adenosyl-L-homocysteine + H2O  (intracellular)
   Genes: BN42_10129

Genes: BN42_20925, BN42_90226, BN42_90225, BN42_21190, BN42_20117, BN42_20273, BN42_10129, BN42_40585, BN42_40035, BN42_20986, BN42_40406, BN42_10108, BN42_40212, BN42_21309, BN42_41298, BN42_20624, BN42_21245, BN42_40263, BN42_90198, BN42_40264, BN42_10102, BN42_20577, BN42_40210, BN42_41150, BN42_41341, BN42_41405, BN42_41404

Subsystem: Cysteine and methionine metabolism